One subsystem of KBase model GCF_000196495.1, a genome-scale metabolic model of Aliivibrio salmonicida LFI1238: 9 reactions and 7 genes.
The model file names no subsystems; reactions are grouped by the subsystem or pathway that their identifiers have in BiGG, VMH, KEGG or MetaCyc, so a group may be only a fragment of its pathway.

1. (S)-2-Aceto-2-hydroxybutanoate:NADP+ oxidoreductase (isomerizing), EC 1.1.1.86, 5.4.99.3
   2-Aceto-2-hydroxybutanoate <-> (R)-3-Hydroxy-3-methyl-2-oxopentanoate  (cytosol)
   Genes: VSAL_RS00680

2. (R)-2,3-Dihydroxy-3-methylpentanoate:NADP+ oxidoreductase (isomerizing), EC 1.1.1.86
   NADP + 2,3-Dihydroxy-3-methylvalerate <-> NADPH + H+ + (R)-3-Hydroxy-3-methyl-2-oxopentanoate  (cytosol)
   Genes: VSAL_RS00680

3. L-Valine:pyruvate aminotransferase, EC 2.6.1.66
   Pyruvate + L-Valine <-> L-Alanine + 3-Methyl-2-oxobutanoate  (cytosol)
   Genes: VSAL_RS15570

4. acetyl-CoA:3-methyl-2-oxobutanoate C-acetyltransferase (thioester-hydrolysing, carboxymethyl-forming), EC 2.3.3.13, 4.1.3.12
   H2O + Acetyl-CoA + 3-Methyl-2-oxobutanoate -> CoA + H+ + 2-Isopropylmalate  (cytosol)
   Genes: VSAL_RS02165

5. 2-Isopropylmalate hydro-lyase, EC 4.2.1.33
   2-Isopropylmalate <-> H2O + 2-Isopropylmaleate  (cytosol)
   Genes: VSAL_RS02150 or VSAL_RS02155 or (VSAL_RS02155 and VSAL_RS02150)

6. 3-Isopropylmalate hydro-lyase, EC 4.2.1.33
   3-Isopropylmalate <-> H2O + 2-Isopropylmaleate  (cytosol)
   Genes: VSAL_RS02150 or VSAL_RS02155 or (VSAL_RS02155 and VSAL_RS02150)

7. 3-Isopropylmalate:NAD+ oxidoreductase, EC 1.1.1.85
   NAD + 3-Isopropylmalate <-> NADH + H+ + 2-isopropyl-3-oxosuccinate  (cytosol)
   Genes: VSAL_RS02160

8. (R)-2,3-Dihydroxy-3-methylpentanoate hydro-lyase, EC 4.2.1.9
   2,3-Dihydroxy-3-methylvalerate -> H2O + 3MOP  (cytosol)
   Genes: VSAL_RS00375

9. (R)-2,3-Dihydroxy-3-methylbutanoate:NADP+ oxidoreductase (isomerizing), EC 1.1.1.86
   NADP + 2,3-Dihydroxy-isovalerate <-> NADPH + H+ + 2-Oxo-3-hydroxyisovalerate  (cytosol)
   Genes: VSAL_RS00680

Subsystem: Valine, leucine and isoleucine biosynthesis